A KEGG organism pathway
Organism: Burkholderia cenocepacia DWS 37E-2 (Prokaryotes > Bacteria > Betaproteobacteria > Burkholderia)
Projected from a reference pathway through KEGG orthologs, so not all of it need apply to this organism.
Only part of this genome's gene assignments is listed here.

Reaction sequence 1 (genes listed for only part of it)
1) Acetyl-CoA <=> Acetoacetyl-CoA. 2 Acetyl-CoA <=> CoA + Acetoacetyl-CoA (R00238, EC 2.3.1.16, 2.3.1.9). Catalysed by acetyl-CoA C-acetyltransferase: DM40_2388, DM40_2504, DM40_374, DM40_5298, DM40_5431, DM40_5496.
2) Acetoacetyl-CoA + Acetyl-CoA => (S)-3-Hydroxy-3-methylglutaryl-CoA. Reaction R01978.
3) (S)-3-Hydroxy-3-methylglutaryl-CoA => Acetoacetate + Acetyl-CoA. (S)-3-Hydroxy-3-methylglutaryl-CoA <=> Acetyl-CoA + Acetoacetate (R01360, EC 4.1.3.4). Catalysed by hydroxymethylglutaryl-CoA lyase: DM40_2313, DM40_4063, DM40_559.
4) Acetoacetate <=> (R)-3-Hydroxybutanoate. (R)-3-Hydroxybutanoate + NAD+ <=> Acetoacetate + NADH + H+ (R01361, EC 1.1.1.30). Catalysed by 3-hydroxybutyrate dehydrogenase: DM40_2857, DM40_3427.
5) From the product of step 3: Acetoacetate => Acetone. Acetoacetate <=> Acetone + CO2 (R01366, EC 4.1.1.4). Catalysed by acetoacetate decarboxylase: DM40_3428.

Reaction sequence 2 (genes listed for only part of it)
1) L-Glutamate => 4-Aminobutanoate. Reaction R00261.
2) 4-Aminobutanoate <=> Succinate semialdehyde. 4-Aminobutanoate + 2-Oxoglutarate <=> Succinate semialdehyde + L-Glutamate (R01648, EC 2.6.1.19). Catalysed by 4-aminobutyrate aminotransferase: gabT (DM40_3193).
3) Succinate semialdehyde => Succinate. Succinate semialdehyde + NAD+ + H2O <=> Succinate + NADH + H+ (R00713, EC 1.2.1.16). Catalysed by succinate-semialdehyde dehydrogenase / glutarate-semialdehyde dehydrogenase: DM40_1177, gabD (DM40_3194), DM40_4396, DM40_5799. Alternatively: Succinate semialdehyde + NADP+ + H2O <=> Succinate + NADPH + H+ (R00714, EC 1.2.1.16, 1.2.1.79). Catalysed by succinate-semialdehyde dehydrogenase / glutarate-semialdehyde dehydrogenase: DM40_1177, gabD, DM40_4396, DM40_5799.

Further reactions
* Acetoacetate <=> Acetoacetyl-CoA. Succinyl-CoA + Acetoacetate <=> Succinate + Acetoacetyl-CoA (R00410, EC 2.8.3.5). Catalysed by 3-oxoacid CoA-transferase subunit A: DM40_2094; 3-oxoacid CoA-transferase subunit B: DM40_2095.
* Propan-2-ol <=> Acetone. Propan-2-ol + NAD+ <=> Acetone + NADH + H+ (R10703, EC 1.1.1.-). Catalysed by alcohol dehydrogenase: DM40_4416.
* Succinate <=> Fumarate. Quinone + Succinate <=> Hydroquinone + Fumarate (R02164, EC 1.3.5.1). Catalysed by succinate dehydrogenase flavoprotein subunit: sdhA (DM40_3943), sdhA (DM40_5364); succinate dehydrogenase iron-sulfur subunit: DM40_3944, DM40_5147, DM40_5363; succinate dehydrogenase cytochrome b subunit: sdhC (DM40_3941), sdhC (DM40_5366); succinate dehydrogenase membrane anchor subunit: sdhD (DM40_3942), sdhD (DM40_5365).
* (R)-Malate <=> Pyruvate. (R)-Malate + NAD+ <=> Pyruvate + CO2 + NADH + H+ (R00215, EC 1.1.1.83). Catalysed by tartrate dehydrogenase/decarboxylase / D-malate dehydrogenase: DM40_3421.
* Pyruvate => (S)-2-Acetolactate. (S)-2-Acetolactate + CO2 <=> 2 Pyruvate (R00226, EC 2.2.1.6). Catalysed by acetolactate synthase I/II/III large subunit: ilvB (DM40_2915), DM40_3789, DM40_4674, DM40_913; acetolactate synthase I/III small subunit: ilvN (DM40_2914).
* (R)-Acetoin <=> (R,R)-Butane-2,3-diol. (R,R)-Butane-2,3-diol + NAD+ <=> (R)-Acetoin + NADH + H+ (R02946, EC 1.1.1.4). Catalysed by (R,R)-butanediol dehydrogenase / meso-butanediol dehydrogenase / diacetyl reductase: DM40_4536, DM40_5515.
* Diacetyl => (R)-Acetoin. (R)-Acetoin + NAD+ <=> Diacetyl + NADH + H+ (R02855, EC 1.1.1.303). Catalysed by (R,R)-butanediol dehydrogenase / meso-butanediol dehydrogenase / diacetyl reductase: DM40_4536, DM40_5515.
* Butanal => Butanoyl-CoA. Butanal + CoA + NAD+ <=> Butanoyl-CoA + NADH + H+ (R01172, EC 1.2.1.10). Catalysed by acetaldehyde dehydrogenase: DM40_5001.
* Crotonoyl-CoA => Butanoyl-CoA. Butanoyl-CoA + NAD+ <=> Crotonoyl-CoA + NADH + H+ (R01171, EC 1.3.1.44). Catalysed by enoyl-[acyl-carrier protein] reductase / trans-2-enoyl-CoA reductase (NAD+): DM40_3246.
* Crotonoyl-CoA <=> (S)-3-Hydroxybutanoyl-CoA. (S)-3-Hydroxybutanoyl-CoA <=> Crotonoyl-CoA + H2O (R03026, EC 4.2.1.17). Catalysed by enoyl-CoA hydratase: DM40_1247.
* (S)-3-Hydroxybutanoyl-CoA <=> Acetoacetyl-CoA. (S)-3-Hydroxybutanoyl-CoA + NAD+ <=> Acetoacetyl-CoA + NADH + H+ (R01975, EC 1.1.1.35). Catalysed by 3-hydroxyacyl-CoA dehydrogenase: DM40_2506, DM40_337, DM40_481.
* (S)-3-Hydroxybutanoyl-CoA <=> Acetoacetyl-CoA. (S)-3-Hydroxybutanoyl-CoA + NADP+ <=> Acetoacetyl-CoA + NADPH + H+ (R01976, EC 1.1.1.157). Catalysed by 3-hydroxybutyryl-CoA dehydrogenase: DM40_4542, DM40_5297.
* (R)-3-Hydroxybutanoyl-CoA <=> Acetoacetyl-CoA. (R)-3-Hydroxybutanoyl-CoA + NADP+ <=> Acetoacetyl-CoA + NADPH + H+ (R01977, EC 1.1.1.36). Catalysed by acetoacetyl-CoA reductase: phbB-1 (DM40_2387), phbB-1 (DM40_373), phbB (DM40_4419).
* (R)-3-Hydroxybutanoyl-CoA <=> Poly-beta-hydroxybutyrate. n (R)-3-Hydroxybutanoyl-CoA <=> Poly-beta-hydroxybutyrate + n CoA (R04254, EC 2.3.1.304). Catalysed by poly[(R)-3-hydroxyalkanoate] polymerase subunit PhaC: phbC (DM40_2389), DM40_4418.
* Poly-beta-hydroxybutyrate <=> (R)-3-((R)-3-Hydroxybutanoyloxy)butanoate. Poly-beta-hydroxybutyrate + H2O <=> Poly[(R)-3-hydroxybutanoate]x + (R)-3-((R)-3-Hydroxybutanoyloxy)butanoate (R05118, EC 3.1.1.75). Catalysed by poly(3-hydroxybutyrate) depolymerase: phaZ (DM40_2981), phaZ (DM40_3749).
* (R)-3-((R)-3-Hydroxybutanoyloxy)butanoate <=> (R)-3-Hydroxybutanoate. (R)-3-((R)-3-Hydroxybutanoyloxy)butanoate + H2O <=> 2 (R)-3-Hydroxybutanoate (R00048, EC 3.1.1.22). Catalysed by hydroxybutyrate-dimer hydrolase: phaZ2 (DM40_1505).
* Succinyl-CoA <=> Succinate. Succinyl-CoA + Acetate <=> Acetyl-CoA + Succinate (R10343, EC 2.8.3.18). Catalysed by succinyl-CoA:acetate CoA-transferase: DM40_4168.
* meso-2,3-Butanediol <=> (S)-Acetoin. meso-2,3-Butanediol + NAD+ <=> (S)-Acetoin + NADH + H+ (R10504, EC 1.1.1.-). Catalysed by (R,R)-butanediol dehydrogenase / meso-butanediol dehydrogenase / diacetyl reductase: DM40_4536, DM40_5515.

Name of this pathway: Butanoate metabolism - Burkholderia cenocepacia DWS 37E-2
KEGG pathway bcew00650
Class: Metabolism > Carbohydrate metabolism
